One subsystem of Model Exported from COBRA Toolbox (Rimmi-K/chkn26), a genome-scale metabolic model of an organism or community that the file does not name: 44 reactions and 29 genes.

1. Nitric Oxide Synthase (intermediate forming), EC 1.14.13.39
   H+ + NADPH + O2 + L-argininium(1+) → H2O + NADP+ + N-(omega)-Hydroxyarginine  (cytosol)
   Genes: 107057170 or 427721 or 395807

2. Nitric Oxide Synthase (NO forming), EC 1.14.13.39
   NADPH + O2 + N-(omega)-Hydroxyarginine → H+ + H2O + NADP+ + L-citrulline + Nitric oxide  (cytosol)
   Genes: 107057170 or 427721 or 395807

3. 5'-methylthioadenosine phosphorylase, EC 2.4.2.28
   phosphate + 5-Methylthioadenosine → Adenine + 5-Methylthio-5-deoxy-D-ribose 1-phosphate  (unknownCompartment6)
   Genes: 431261

4. 5-methylthioribose-1-phosphate isomerase, EC 5.3.1.23
   5-Methylthio-5-deoxy-D-ribose 1-phosphate ⇌ 5-Methylthio-5-deoxy-D-ribulose 1-phosphate  (cytosol)
   Genes: 107049831

5. 5-Methylthio-5-deoxy-D-ribulose 1-phosphate dehydratase, EC 4.2.1.109
   5-Methylthio-5-deoxy-D-ribulose 1-phosphate → H2O + 2,3-diketo-5-methylthio-1-phosphopentane  (cytosol)
   Genes: 428860

6. proline oxidase (NAD), mitochondrial, EC 1.5.-.-
   NAD+ + L-proline → 2 H+ + NADH + 1-Pyrroline-5-carboxylate  (unknownCompartment5)
   Genes: 770734

7. pyrroline-5-carboxylate reductase (m), EC 1.5.1.2
   2 H+ + NADPH + 1-Pyrroline-5-carboxylate → NADP+ + L-proline  (cytosol)
   Genes: 420293 or 769203

8. pyrroline-5-carboxylate reductase (m), EC 1.5.1.2
   2 H+ + NADH + 1-Pyrroline-5-carboxylate → NAD+ + L-proline  (cytosol)
   Genes: 420293 or 769203

9. L-Proline,2-oxoglutarate:oxygen oxidoreductase (4-hydroxylating) (ER), EC 1.14.11.2
   O2 + 2-Oxoglutarate + L-proline → CO2 + trans-4-hydroxy-L-proline + Succinate  (unknownCompartment8)
   Genes: 423704 or 416326 or 419057

10. trans-4-Hydroxy-L-proline:NAD+ 5-oxidoreductase Arginine and proline metabolism EC:1.5.1.2, EC 1.5.5.3
   NAD+ + trans-4-hydroxy-L-proline ⇌ 2 H+ + NADH + L-1-Pyrroline-3-hydroxy-5-carboxylate  (cytosol)
   Genes: 769203 or 420293 or 107050361

11. trans-4-Hydroxy-L-proline:NADP+ 5-oxidoreductase Arginine and proline metabolism EC:1.5.1.2, EC 1.5.5.3
   NADP+ + trans-4-hydroxy-L-proline ⇌ 2 H+ + NADPH + L-1-Pyrroline-3-hydroxy-5-carboxylate  (cytosol)
   Genes: 769203 or 420293 or 107050361

12. L-1-pyrroline-3-hydroxy-5-carboxylate dehydrogenase, EC 1.2.1.88
   NAD+ + 2 H2O + L-1-Pyrroline-3-hydroxy-5-carboxylate → H+ + NADH + erythro-4-hydroxy-L-glutamate(1-)  (unknownCompartment5)
   Genes: 419467

13. L-erythro-4-Hydroxyglutamate:2-oxoglutarate aminotransferase, mitochondrial, EC 2.6.1.1
   2-Oxoglutarate + erythro-4-hydroxy-L-glutamate(1-) → L-glutamate(1-) + 4-hydroxy-2-oxoglutarate(2-)  (unknownCompartment5)
   Genes: 396533

14. 2-dehydro-3-deoxy-phosphogluconate aldolase, mitochondrial, EC 4.1.3.16
   4-hydroxy-2-oxoglutarate(2-) ⇌ pyruvate + glyoxylate  (unknownCompartment5)
   Genes: 770036

15. L-1-Pyrroline-3-hydroxy-5-carboxylate:NADP+ oxidoreductase Arginine and proline metabolism EC:1.5.1.12
   2 H2O + NADP+ + L-1-Pyrroline-3-hydroxy-5-carboxylate ⇌ H+ + NADPH + erythro-4-hydroxy-L-glutamate(1-)  (unknownCompartment5)
   Genes: 419467

16. L-erythro-4-Hydroxyglutamate:2-oxoglutarate aminotransferase, EC 2.6.1.1
   2-Oxoglutarate + erythro-4-hydroxy-L-glutamate(1-) → L-glutamate(1-) + 4-hydroxy-2-oxoglutarate(2-)  (cytosol)
   Genes: 396261

17. D-proline oxidase, perixosomal, EC 1.4.3.3
   O2 + D-proline → Hydrogen peroxide + H+ + 1-pyrroline-2-carboxylate  (unknownCompartment10)
   Genes: 101751055

18. arginine decarboxylase (m), EC 4.1.1.19
   H+ + L-argininium(1+) → CO2 + agmatinium(2+)  (unknownCompartment5)
   Genes: 428228

19. agmatinase (m), EC 3.5.3.11
   H2O + agmatinium(2+) → Urea + Putrescine  (unknownCompartment5)
   Genes: 373942

20. Putrescine acetyltransferase, EC 2.3.1.57
   Acetyl-CoA + Putrescine → H+ + CoA + N-acetylputrescinium  (cytosol)
   Genes: 374006

21. N-acetylputrescine: oxygen oxireductase (deaminating), EC 1.4.3.4
   H2O + O2 + N-acetylputrescinium → Hydrogen peroxide + Ammonium + 4-acetamidobutanal  (cytosol)
   Genes: 418563 or 418561

22. N4-Acetylaminobutanal:NAD+ oxidoreductase, EC 1.2.1.3
   H2O + NAD+ + 4-acetamidobutanal → 2 H+ + NADH + 4-acetamidobutanoate  (cytosol)
   Genes: 426812 or 417615 or 424405

23. N4-Acetylaminobutanal:NAD+ oxidoreductase (m), EC 1.2.1.3
   NAD+ + H2O + 4-acetamidobutanal → 2 H+ + NADH + 4-acetamidobutanoate  (unknownCompartment5)
   Genes: 426812

24. Putrescine:oxygen oxidoreductase (deaminating), EC 1.4.3.22
   H2O + O2 + Putrescine → Ammonium + Hydrogen peroxide + 4-Aminobutanal  (unknownCompartment2)
   Genes: 100858159

25. L-Histidine:4-aminobutanoate ligase (AMP-forming) Urea cycle and metabolism of amino groups EC:6.3.2.11
   ATP + 4-Aminobutanoate + L-histidine → 2 H+ + AMP + Diphosphate + Homocarnosine  (cytosol)
   Genes: 100359387

26. adenosylmethionine decarboxylase, EC 4.1.1.50
   H+ + S-Adenosyl-L-methionine → CO2 + S-Adenosylmethioninamine  (cytosol)
   Genes: 421755

27. D-ornithine oxidase, perixosomal, EC 1.4.3.3
   O2 + H2O + D-ornithinium(1+) → Hydrogen peroxide + Ammonium + 5-amino-2-oxopentanoic acid  (unknownCompartment10)
   Genes: 101751055

28. D-arginine oxidase, perixosomal, EC 1.4.3.3
   O2 + H2O + D-argininium(1+) → Hydrogen peroxide + Ammonium + 5-guanidino-2-oxopentanoic acid  (unknownCompartment10)
   Genes: 101751055

29. Nitric Oxide Synthase (intermediate forming), EC 1.14.13.39
   H+ + NADPH + O2 + L-argininium(1+) → H2O + NADP+ + N-(omega)-Hydroxyarginine  (unknownCompartment5)
   Genes: 427721

30. Nitric Oxide Synthase (NO forming), EC 1.14.13.39
   NADPH + O2 + N-(omega)-Hydroxyarginine → H+ + H2O + NADP+ + L-citrulline + Nitric oxide  (unknownCompartment5)
   Genes: 427721

31. Nitric Oxide Synthase (intermediate forming), EC 1.14.13.39
   H+ + O2 + NADPH + L-argininium(1+) → H2O + NADP+ + N-(omega)-Hydroxyarginine  (unknownCompartment6)
   Genes: 427721

32. Nitric Oxide Synthase (NO forming), EC 1.14.13.39
   O2 + NADPH + N-(omega)-Hydroxyarginine → H2O + H+ + NADP+ + L-citrulline + Nitric oxide  (unknownCompartment6)
   Genes: 427721

33. D-proline oxidase, perixosomal, EC 1.4.3.3
   O2 + D-proline → H+ + Hydrogen peroxide + 1-pyrroline-2-carboxylate  (cytosol)
   Genes: 101751055

34. D-proline oxidase, perixosomal, EC 1.4.3.3
   O2 + D-proline → H+ + Hydrogen peroxide + 1-pyrroline-2-carboxylate  (unknownCompartment5)
   Genes: 101751055

35. D-ornithine oxidase, perixosomal, EC 1.4.3.3
   H2O + O2 + D-ornithinium(1+) → Hydrogen peroxide + Ammonium + 5-amino-2-oxopentanoic acid  (unknownCompartment5)
   Genes: 101751055

36. Nitric Oxide Synthase (intermediate forming), EC 1.14.13.39
   O2 + H+ + NADPH + L-argininium(1+) → H2O + NADP+ + N-(omega)-Hydroxyarginine  (unknownCompartment9)
   Genes: 427721

37. Nitric Oxide Synthase (NO forming), EC 1.14.13.39
   O2 + NADPH + N-(omega)-Hydroxyarginine → H2O + H+ + NADP+ + L-citrulline + Nitric oxide  (unknownCompartment9)
   Genes: 427721

38. Nitric Oxide Synthase (intermediate forming), EC 1.14.13.39
   H+ + NADPH + O2 + L-argininium(1+) → H2O + NADP+ + N-(omega)-Hydroxyarginine  (unknownCompartment8)
   Genes: 427721

39. Nitric Oxide Synthase (NO forming), EC 1.14.13.39
   NADPH + O2 + N-(omega)-Hydroxyarginine → H2O + H+ + NADP+ + L-citrulline + Nitric oxide  (unknownCompartment8)
   Genes: 427721

40. D-ornithine oxidase, EC 1.4.3.3
   H2O + O2 + D-ornithinium(1+) → Hydrogen peroxide + Ammonium + 5-amino-2-oxopentanoic acid  (cytosol)
   Genes: 101751055

41. D-arginine oxidase, EC 1.4.3.3
   H2O + O2 + D-argininium(1+) → Hydrogen peroxide + Ammonium + 5-guanidino-2-oxopentanoic acid  (cytosol)
   Genes: 101751055

42. D-arginine oxidase, mitochondria, EC 1.4.3.3
   H2O + O2 + D-argininium(1+) → Hydrogen peroxide + Ammonium + 5-guanidino-2-oxopentanoic acid  (unknownCompartment5)
   Genes: 101751055

43. L-1-Pyrroline-3-hydroxy-5-carboxylate spontaneous conversion to L-4-Hydroxyglutamate semialdehyde, mitochondrial
   H+ + H2O + L-1-Pyrroline-3-hydroxy-5-carboxylate ⇌ L-4-hydroxyglutamic semialdehyde  (unknownCompartment5)
   Note: taken from KEGG map. No enzyme assigned, so assumed this is a non-enzymatic reaction. NCD

44. L-4-hydroxyglutamate semialdehyde dehydrogenase, mitochondrial, EC 1.2.1.88
   NAD+ + H2O + L-4-hydroxyglutamic semialdehyde → 2 H+ + NADH + erythro-4-hydroxy-L-glutamate(1-)  (unknownCompartment5)
   Genes: 419467

Subsystem: Arginine and Proline Metabolism